Acidaminococcus fermentans DSM 20731 (complicatedZ/CGP): Flavone and flavonol biosynthesis
Organism: Acidaminococcus fermentans DSM 20731
10 reactions and 4 genes.
The model file names no subsystems; reactions are grouped by the subsystem or pathway that their identifiers have in BiGG, VMH, KEGG or MetaCyc, so a group may be only a fragment of its pathway.

1. S-adenosyl-L-methionine:myricetin O-methyltransferase
   S-Adenosyl-L-methionine + 3-O-Methylmyricetin -> S-Adenosyl-L-homocysteine + H+ + 3,5-O-Dimethylmyricetin  (cytosol)
   Genes: WP_002514920.1

2. S-adenosyl-L-methionine:myricetin O-methyltransferase
   S-Adenosyl-L-homocysteine + H+ + 3,5-O-Dimethylmyricetin -> S-Adenosyl-L-methionine + 3-O-Methylmyricetin  (cytosol)
   Genes: WP_002514920.1

3. S-adenosyl-L-methionine:myricetin O-methyltransferase
   S-Adenosyl-L-methionine + Myricetin -> S-Adenosyl-L-homocysteine + H+ + 3-O-Methylmyricetin  (cytosol)
   Genes: WP_002514920.1

4. S-adenosyl-L-methionine:myricetin O-methyltransferase
   S-Adenosyl-L-homocysteine + H+ + 3-O-Methylmyricetin -> S-Adenosyl-L-methionine + Myricetin  (cytosol)
   Genes: WP_002514920.1

5. S-Adenosyl-L-methionine:5,7,4-trihydroxyflavone 4-O-methyltransferase
   S-Adenosyl-L-methionine + Apigenin -> Acacetin + S-Adenosyl-L-homocysteine + H+  (cytosol)
   Genes: WP_042874342.1

6. S-Adenosyl-L-methionine:5,7,4-trihydroxyflavone 4-O-methyltransferase
   Acacetin + S-Adenosyl-L-homocysteine + H+ -> S-Adenosyl-L-methionine + Apigenin  (cytosol)
   Genes: WP_042874342.1

7. beta-D-glucuronoside glucuronosohydrolase
   Luteolin 7-O-[beta-D-glucuronosyl-(1->2)-beta-D-glucuronide]-4-O-beta-D- glucuronide + H2O -> D-glucuronate + Luteolin 7-O-beta-D-diglucuronide  (cytosol)
   Genes: WP_000373805.1

8. beta-D-glucuronoside glucuronosohydrolase
   D-glucuronate + Luteolin 7-O-beta-D-diglucuronide -> Luteolin 7-O-[beta-D-glucuronosyl-(1->2)-beta-D-glucuronide]-4-O-beta-D- glucuronide + H2O  (cytosol)
   Genes: WP_000373805.1

9. UDP-apiose:apigenin 7-O-beta-D-glucoside 2-O-beta-D-apiofuranosyltransferase
   Apigenin 7-O-beta-D-glucoside + UDP-apiose -> Apigenin 7-O-[beta-D-apiosyl-(1->2)-beta-D-glucoside] + H+ + UDP  (cytosol)
   Genes: HMPREF0015_RS13430

10. UDP-apiose:apigenin 7-O-beta-D-glucoside 2-O-beta-D-apiofuranosyltransferase
   Apigenin 7-O-[beta-D-apiosyl-(1->2)-beta-D-glucoside] + H+ + UDP -> Apigenin 7-O-beta-D-glucoside + UDP-apiose  (cytosol)
   Genes: HMPREF0015_RS13430

Genes: WP_002514920.1, WP_000373805.1, WP_042874342.1, HMPREF0015_RS13430